Cardiolipin Biosynthesis CL(20:3(11Z,14Z,17Z)/20:3(11Z,14Z,17Z)/20:3(11Z,14Z,17Z)/20:5(5Z,8Z,11Z,14Z,17Z)) (SMP0333091)

Organism: Mus musculus
Category: Metabolite Pathway / Metabolic

Summary:
Cardiolipin (CL) is an important component of the inner mitochondrial membrane where it constitutes about 20% of the total lipid composition. It is essential for the optimal function of numerous enzymes that are involved in mitochondrial energy metabolism (Wikipedia). Cardiolipin biosynthesis occurs mainly in the mitochondria, but there also exists an alternative synthesis route for CDP-diacylglycerol that takes place in the endoplasmic reticulum. This second route may supplement this pathway. All membrane-localized enzymes are coloured dark green in the image. First, dihydroxyacetone phosphate (or glycerone phosphate) from glycolysis is used by the cytosolic enzyme glycerol-3-phosphate dehydrogenase [NAD(+)] to synthesize sn-glycerol 3-phosphate. Second, the mitochondrial outer membrane enzyme glycerol-3-phosphate acyltransferase esterifies an acyl-group to the sn-1 position of sn-glycerol 3-phosphate to form 1-acyl-sn-glycerol 3-phosphate (lysophosphatidic acid or LPA). Third, the enzyme 1-acyl-sn-glycerol-3-phosphate acyltransferase converts LPA into phosphatidic acid (PA or 1,2-diacyl-sn-glycerol 3-phosphate) by esterifying an acyl-group to the sn-2 position of the glycerol backbone. PA is then transferred to the inner mitochondrial membrane to continue cardiolipin synthesis. Fourth, magnesium-dependent phosphatidate cytidylyltransferase catalyzes the conversion of PA into CDP-diacylglycerol. Fifth, CDP-diacylglycerol--glycerol-3-phosphate 3-phosphatidyltransferase synthesizes phosphatidylglycerophosphate (PGP). Sixth, phosphatidylglycerophosphatase and protein-tyrosine phosphatase dephosphorylates PGP to form phosphatidylglycerol (PG). Last, cardiolipin synthase catalyzes the synthesis of cardiolipin by transferring a phosphatidyl group from a second CDP-diacylglycerol to PG. It requires a divalent metal cation cofactor.

Reactions among these elements:
1. Dihydroxyacetone phosphate + NADH => Glycerol 3-phosphate + NAD; catalyst: Glycerol-3-phosphate dehydrogenase [NAD(+)], cytoplasmic (Gpd1)

Proteins:
Glycerol-3-phosphate dehydrogenase [NAD(+)], cytoplasmic (Gpd1, P13707); Glycerol-3-phosphate dehydrogenase [NAD(+)], cytoplasmic (Gpd1, Q5DTS5); 1-Acyl-sn-glycerol-3-phosphate acyltransferase epsilon (Agpat5, Q9D1E8); 1-acyl-sn-glycerol-3-phosphate acyltransferase epsilon (Agpat5, Q8CGN6); Phosphatidate cytidylyltransferase 2 (Cds2, Q99L43); Phosphatidate cytidylyltransferase 2 (Cds2, Q6NSU1); CDP-diacylglycerol--glycerol-3-phosphate 3-phosphatidyltransferase, mitochondrial (Pgs1, Q8BHF7); CDP-diacylglycerol--glycerol-3-phosphate 3-phosphatidyltransferase, mitochondrial (Pgs1, Q8R4R7); Phosphatidylglycerophosphatase and protein-tyrosine phosphatase 1 (Ptpmt1, Q66GT5); Phosphatidylglycerophosphatase and protein-tyrosine phosphatase 1 (Ptpmt1, Q9D622); Glycerol-3-phosphate acyltransferase; Cardiolipin synthase

Genes in the diagram:
Gpam, Crls1

Metabolites:
Coenzyme A; Cytidine monophosphate; Cytidine triphosphate; Dihydroxyacetone phosphate; Eicosatrienoyl-CoA; Glycerol 3-phosphate; Hydrogen Ion; NAD; NADH; PG(16:0/16:0); Phosphate; Pyrophosphate; Water

References:
PMID 3027100, PMID 3755721, PMID 3015943, PMID 1721057, PMID 16682971, PMID 16141072